AGORA2 Actinobacillus pleuropneumoniae serovar 1 str 4074: Glyoxylate and dicarboxylate metabolism
Organism: Actinobacillus pleuropneumoniae serovar 1 str 4074
8 reactions and 15 genes.

1. 2-Hydroxy-3-oxoadipate glyoxylate-lyase (carboxylating) (2H3OGL)
   2-Hydroxy-3-oxoadipate + CO2 ⇌ 2-Oxoglutarate + glyoxylate + H+  (cytosol)
   Genes: menD or APPSER1_RS09290

2. Glyoxylate Oxidase (GLXO1)
   glyoxylate + H2O + NAD+ → 2 H+ + NADH + oxalate(2-)  (cytosol)
   Genes: DRF63_RS10935 or APPSER1_RS10615

3. Glycolate dehydrogenase (NAD) (GLYCLTDx), EC 1.1.1.26
   glyoxylate + H+ + NADH → glycolate + NAD+  (cytosol)
   Genes: (unknown gene and APPSER1_RS00045) or DRF63_RS11075

4. Glycolate Dehydrogenase (NADP) (GLYCLTDy), EC 1.1.1.79
   glyoxylate + H+ + NADPH → glycolate + NADP+  (cytosol)
   Genes: APPSER1_RS00045 and unknown gene

5. Formate Dehydrogenase (FDH), EC 1.2.1.2
   Formate + NAD+ → CO2 + NADH  (cytosol)
   Genes: (APPSER1_RS04675 or APPSER1_RS04680) or APPSER1_RS04685 or APPSER1_RS04670

6. Glycerate Kinase (GLYCK2), EC 2.7.1.165, 2.7.1.31
   ATP + D-glycerate → D-Glycerate 2-phosphate + ADP + H+  (cytosol)
   Genes: APPSER1_RS07895

7. lacaldehyde reductase (S-propane-1,2-diol forming) (LCARS), EC 1.1.1.77
   H+ + (S)-lactaldehyde + NADH ⇌ (S)-propane-1,2-diol + NAD+  (cytosol)
   Genes: (APPSER1_RS08970 or fucO) or (APPSER1_RS08970 or fucO)

8. Phosphoglycolate Phosphatase (PGLYCP), EC 3.1.3.18
   2-phosphonatoglycolate(3-) + H2O → glycolate + phosphate  (cytosol)
   Genes: APPSER1_RS10025 or DRF63_RS10355